Vancomycin resistance - Escherichia coli clone D i2
KEGG pathway eld01502
Organism: Escherichia coli clone D i2 (Prokaryotes > Bacteria > Enterobacteria > Escherichia)
Derived from the reference map by orthology, which does not show that the pathway is active here.
Class: Human Diseases > Drug resistance: antimicrobial

Vancomycin (VCM) is a glycopeptide antibiotic agent that inhibits the synthesis of peptidolgycan in the production of bacterial cell walls. It is active in most Gram-positive bacteria and acts by binding to the D-Ala-D-Ala C-terminus of pentapeptide, thus blocking the addition of subunits to the peptidoglycan backbone. The resistance to VCM was first described among enterococci in the late 1980s in Europe. Subsequently, vancomycin-resistant enteococci (VRE) have been observed in many countries. The genes encoding resistance are carried on plasmids that can tranfer themselves from cell to cell and on tranponsons that can jump from plamids to the chromosome. Up to now, at least six resistance operon types are characterized, namely VanA, VanB, VanC, VanD, VanE and VanG. The VanA and VanB operons are detected on plasmids or in the chromosome, whereas the rest are found in the chromosome. In addition, Streptomyces, which is non-pathogenic, non-glycopeptide-producing actinomycete, also shows high-level resistance to VCM. In Streptomyces, novel genes (vanK and vanJ) are characterized with no counterparts found in the resistance clusters of pathogenic bacteria. The expression of vancomycin resistance pathway is induced by the VanS-VanR two component system, and D-Ala-D-Lac or D-Ala-D-Ser dipsipeptides are formed in place of D-Ala-D-Ala dipeptide. Thus, VCM cannot bind to pentadepsipeptide[D-Lac] or pentadepsipeptide[D-Ser]. The D-Ala-D-Lac variation shows high levels of resistance to VCM, especially in VanA type, wheras the D-Ala-D-Ser variation shows low levels of resistance. The modified pepidoglycan can interact with cross-linking enzymes (PBPs), thus cell wall is successfully formed.

Genes:
ddl (i02_0101): D-alanine--D-alanine ligase [K01921; EC 6.3.2.4]
ddl (i02_0469): D-alanyl-alanine synthetase A [K01921; EC 6.3.2.4]
dadX (i02_1470): alanine racemase [K01775; EC 5.1.1.1]
alr (i02_4613): alanine racemase [K01775; EC 5.1.1.1]
murF (i02_0095): D-alanyl-D-alanine-adding enzyme [K01929; EC 6.3.2.10]
mraY (i02_0096): phospho-N-acetylmuramoyl-pentapeptide transferase [K01000; EC 2.7.8.13]
murG (i02_0099): N-acetylglucosaminyl transferase [K02563; EC 2.4.1.227]
